Model Exported from COBRA Toolbox (hongzhonglu/yeast_GEM_multi_omics_analysis): Vitamin b6 metabolism
Organism: Saccharomyces cerevisiae S288C
8 reactions and 5 genes.

- 4-(phosphonooxy)-L-threonine + H2O → 4-hydroxy-L-threonine + phosphate in the cytoplasm. 4-hydroxy-L-threonine synthase, encoded by THR4.
- H2O + oxygen + pyridoxamine 5'-phosphate → ammonium + hydrogen peroxide + pyridoxal 5'-phosphate in the cytoplasm. pyridoxamine 5'-phosphate oxidase, encoded by PDX3.
- D-ribulose 5-phosphate + glyceraldehyde 3-phosphate + L-glutamine ⇌ H+ + 3 H2O + L-glutamate + phosphate + pyridoxal 5'-phosphate in the cytoplasm. D-ribulose 5-phosphate,D-glyceraldehyde 3-phosphate pyridoxal 5-phosphate-lyase, encoded by SNZ3 or SNZ2. added after new annotation (PR #142)
- oxygen + pyridoxine 5'-phosphate → hydrogen peroxide + pyridoxal 5'-phosphate in the cytoplasm. pyridoxine 5'-phosphate oxidase, encoded by PDX3. rxnDirection curated (PR #227)
- oxygen + pyridoxine → hydrogen peroxide + pyridoxal in the cytoplasm. pyridoxine oxidase, encoded by PDX3.
- ammonium + 2 H2O + 0.5 oxygen + pyridoxal → 2 hydrogen peroxide + pyridoxamine in the cytoplasm. pyridoxal oxidase, encoded by PDX3.
- NADP(+) + pyridoxine ⇌ H+ + NADPH + pyridoxal in the cytoplasm. Pyridoxine:NADP+ 4-oxidoreductase, encoded by YPR127W. added after new annotation (PR #142)
- H2O + pyridoxamine 5'-phosphate → phosphate + pyridoxamine in the cytoplasm. pyridoxamine phosphatase, no gene assigned.

Genes: THR4, PDX3, SNZ3, SNZ2, YPR127W